One subsystem of Lactobacillus plantarum strain 299v (Tjmoutinho/Lactobacillus), a genome-scale metabolic model of Lactiplantibacillus plantarum: 8 reactions and 6 genes.
The model file names no subsystems; reactions are grouped by the subsystem or pathway that their identifiers have in BiGG, VMH, KEGG or MetaCyc, so a group may be only a fragment of its pathway.

1. D-ribulose 5-phosphate formate-lyase (L-3,4-dihydroxybutan-2-one 4-phosphate-forming), EC 4.1.99.12
   D-Ribulose5-phosphate => Formate + H+ + 3-4-dihydroxy-2-butanone4-phosphate  (cytosol)
   Genes: 1590_._349_._peg_._2437 and 1590_._349_._peg_._2437

2. 5-amino-6-(D-ribitylamino)uracil butanedionetransferase, EC 2.5.1.78
   4--1-D-Ribitylamino-5-aminouracil + 3-4-dihydroxy-2-butanone4-phosphate <=> 2 H2O + Phosphate + H+ + 6-7-Dimethyl-8--1-D-ribityllumazine  (cytosol)
   Genes: 1590_._349_._peg_._2438

3. 6,7-Dimethyl-8-(1-D-ribityl)lumazine:6,7-dimethyl-8-(1-D-ribityl)lumazine 2,3-butanediyltransferase, EC 2.5.1.9
   H+ + 2 6-7-Dimethyl-8--1-D-ribityllumazine => Riboflavin + 4--1-D-Ribitylamino-5-aminouracil  (cytosol)
   Genes: 1590_._349_._peg_._2436

4. ATP:riboflavin 5'-phosphotransferase, EC 2.7.1.26
   ATP + Riboflavin <=> ADP + FMN + H+  (cytosol)
   Genes: (1590_._349_._peg_._2566 or 1590_._349_._peg_._522) and (1590_._349_._peg_._2566 or 1590_._349_._peg_._522)

5. ATP:FMN adenylyltransferase, EC 2.7.7.2
   ATP + FMN => PPi + FAD  (cytosol)
   Genes: (1590_._349_._peg_._2566 or 1590_._349_._peg_._522) and (1590_._349_._peg_._2566 or 1590_._349_._peg_._522)

6. GTP 7,8-8,9-dihydrolase (diphosphate-forming), EC 3.5.4.25
   3 H2O + GTP => PPi + Formate + 3 H+ + 2,5-Diamino-6-(5'-phosphoribosylamino)-4-pyrimidineone  (cytosol)
   Genes: 1590_._349_._peg_._2437

7. 2,5-Diamino-6-hydroxy-4-(5-phosphoribosylamino)-pyrimidine 2-aminohydrolase, EC 3.5.4.26
   H2O + H+ + 2,5-Diamino-6-(5'-phosphoribosylamino)-4-pyrimidineone => NH3 + 5-Amino-6--5-phosphoribosylaminouracil  (cytosol)
   Genes: 1590_._349_._peg_._2435 and 1590_._349_._peg_._2435

8. 5-amino-6-(5-phosphoribitylamino)uracil:NADP+ 1'-oxidoreductase, EC 1.1.1.193
   NADP + 5-Amino-6--5-phosphoribitylaminouracil <=> NADPH + H+ + 5-Amino-6--5-phosphoribosylaminouracil  (cytosol)
   Genes: 1590_._349_._peg_._2435 or 1590_._349_._peg_._2435

Genes: 1590_._349_._peg_._2437, 1590_._349_._peg_._2566, 1590_._349_._peg_._522, 1590_._349_._peg_._2438, 1590_._349_._peg_._2436, 1590_._349_._peg_._2435

Subsystem: Riboflavin metabolism